One subsystem of AGORA2 Salmonella enterica subsp arizonae serovar 62 z4 z23, a genome-scale metabolic model of Salmonella enterica subsp arizonae serovar 62 z4 z23, version 2.01: 12 reactions and 10 genes.

reaction | equation | compartment | EC | gene rule | PMID
3-methyl-2-oxobutanoate hydroxymethyltransferase | 3-methyl-2-oxobutanoate + H2O + 5,10-Methylenetetrahydrofolate → 2-Dehydropantoate + 5,6,7,8-Tetrahydrofolate | cytosol | 2.1.2.11 | 41514.7.2685.peg | -
2-dehydropantoate 2-reductase | 2-Dehydropantoate + H+ + NADPH → NADP+ + (R)-Pantoate | cytosol | 1.1.1.169 | 41514.7.2406.peg | -
pantothenate synthase | beta-alanine + ATP + (R)-Pantoate → AMP + H+ + (R)-Pantothenate + Diphosphate | cytosol | 6.3.2.1 | 41514.7.2686.peg | -
Pantothenate Kinase | ATP + (R)-Pantothenate → D-4-Phosphopantothenate + ADP + H+ | cytosol | 2.7.1.33 | 41514.7.3346_7.peg | -
Phosphopantothenate-Cysteine Ligase | D-4-Phosphopantothenate + ATP + L-cysteine → N-((R)-4-Phosphopantothenoyl)-L-cysteine + AMP + H+ + Diphosphate | cytosol | 6.3.2.-, 6.3.2.5 | SARI_RS18280 | -
Phosphopantothenoylcysteine Decarboxylase | N-((R)-4-Phosphopantothenoyl)-L-cysteine + H+ → CO2 + Pantetheine 4-phosphate | cytosol | 4.1.1.36 | 41514.7.3703.peg | -
Phosphopantetheine Adenylyltransferase (Ec 2.7.7.3) | ATP + H+ + Pantetheine 4-phosphate → Dephospho-CoA + Diphosphate | cytosol | - | 41514.7.3708_15.peg | -
Dephospho Coenzyme A Kinase | ATP + Dephospho-CoA → ADP + CoA + H+ | cytosol | 2.7.1.24 | 41514.7.2723_12.peg | -
ATP:Pantothenate 4-Phosphotransferase | ATP + pantetheine ⇌ ADP + H+ + Pantetheine 4-phosphate | cytosol | 2.7.1.33 | 41514.7.3346_7.peg | -
(R)-4-Phosphopantothenate:L-Cysteine Ligase Ec:6.3.2.5 | D-4-Phosphopantothenate + CTP + L-cysteine → N-((R)-4-Phosphopantothenoyl)-L-cysteine + CMP + H+ + Diphosphate | cytosol | 6.3.2.5 | 41514.7.3703.peg | -
acyl-carrier protein synthase | apoprotein + CoA → acyl carrier protein + H+ + adenosine 3,5-bismonophosphate(4-) | cytosol | 2.7.8.7 | SARI_RS01395 | -
[acyl-carrier-protein] phosphodiesterase | acyl carrier protein + H2O → apoprotein + H+ + Pantetheine 4-phosphate | cytosol | 3.1.4.14 | SARI_RS11785 | -

Genes: SARI_RS01395, SARI_RS11785, 41514.7.2723_12.peg, 41514.7.2406.peg, 41514.7.2685.peg, 41514.7.2686.peg, 41514.7.3346_7.peg, 41514.7.3703.peg, SARI_RS18280, 41514.7.3708_15.peg

Subsystem: CoA synthesis